One subsystem of AGORA2 Pseudomonas aeruginosa DQ8, a genome-scale metabolic model of Pseudomonas aeruginosa DQ8, version 2.01: 5 reactions and 9 genes.
Reactions are grouped by the subsystem they have in other AGORA2 strains.

1. Adenine Phosphoribosyltransferase, EC 2.4.2.7, 2.4.2.8
   Adenine + 5-Phospho-alpha-D-ribose 1-diphosphate → AMP + Diphosphate  (cytoplasm)
   Genes: WP_003087259.1 or B350_RS0110655
   Rhea 16612; KEGG R00190; MetaNetX MNXR95482

2. Guanine Phosphoribosyltransferase, EC 2.4.2.22, 2.4.2.7, 2.4.2.8
   Guanine + 5-Phospho-alpha-D-ribose 1-diphosphate → GMP + Diphosphate  (cytoplasm)
   Genes: WP_003099341.1 or B350_RS0124905
   Rhea 25427; KEGG R01229; MetaNetX MNXR100409

3. Hypoxanthine Phosphoribosyltransferase (Hypoxanthine), EC 2.4.2.8
   Hypoxanthine + 5-Phospho-alpha-D-ribose 1-diphosphate → IMP + Diphosphate  (cytoplasm)
   Genes: B350_RS0124905 or WP_003099341.1
   Rhea 17976; KEGG R01132; MetaNetX MNXR100752

4. Uracil-5-carboxylate carboxy-lyase
   H+ + Uracil 5-carboxylate ⇌ CO2 + uracil  (cytoplasm)
   Genes: WP_025986904.1 or B350_RS0127310

5. uracil phosphoribosyltransferase, EC 2.4.2.9
   5-Phospho-alpha-D-ribose 1-diphosphate + uracil → Diphosphate + UMP  (cytoplasm)
   Genes: (WP_003094968.1 or B350_RS0124900 or B350_RS0103170) and B350_RS0103170
   KEGG R00966; MetaNetX MNXR105142

Genes: WP_003087259.1, B350_RS0110655, WP_003099341.1, B350_RS0124905, WP_025986904.1, B350_RS0127310, WP_003094968.1, B350_RS0124900, B350_RS0103170

Subsystem: Nucleotide salvage pathway